One subsystem of 33038.0 (lanl/friendlyNets), a genome-scale metabolic model of Mediterraneibacter gnavus: 8 reactions and 18 genes.
The model file names no subsystems; reactions are grouped by the subsystem or pathway that their identifiers have in BiGG, VMH, KEGG or MetaCyc, so a group may be only a fragment of its pathway.

1. ATP:alpha-D-glucose-1-phosphate adenylyltransferase, EC 2.7.7.27
   ATP + Glucose-1-phosphate -> ADPglucose + PPi  (cytosol)
   Genes: (QRT29889.1 or QRT30394.1 or QRT29890.1) and QRT30393.1

2. Maltodextrin glucosidase (maltotriose), EC 2.4.1.8, 3.2.1.20
   H2O + Amylotriose <-> D-Glucose + Maltose  (cytosol)
   Genes: QRT30092.1

3. Amylomaltase (maltotetraose), EC 2.4.1.25, 2.4.1.8, 3.2.1.20
   Maltose + Maltotetraose <-> D-Glucose + Maltopentaose  (cytosol)
   Genes: QRT29814.1

4. Maltose:phosphate 1-beta-D-glucosyltransferase, EC 2.4.1.8
   Phosphate + Maltose <-> beta-D-Glucose 1-phosphate + D-Glucose  (cytosol)
   Genes: QRT29815.1 or QRT30254.1

5. Amylomaltase (maltopentaose), EC 2.4.1.25, 2.4.1.8, 3.2.1.20
   Maltose + Maltopentaose <-> Maltohexaose + D-Glucose  (cytosol)
   Genes: QRT29814.1

6. Amylomaltase (maltotriose), EC 2.4.1.25, 2.4.1.8, 3.2.1.20
   Maltose + Amylotriose <-> D-Glucose + Maltotetraose  (cytosol)
   Genes: QRT29814.1

7. maltose glucohydrolase, EC 3.2.1.20
   H2O + Maltose -> 2 D-Glucose  (cytosol)
   Genes: QRT30800.1 or QRT30796.1 or QRT30092.1

8. cellobiose glucohydrolase, EC 3.2.1.21, 3.2.1.74
   CELB + H2O -> 2 D-Glucose  (cytosol)
   Genes: QRT30269.1 or QRT29833.1 or QRT30267.1 or QRT31068.1 or QRT29488.1 or QRT31818.1 or QRT31065.1 or QRT30388.1

Subsystem: Starch and sucrose metabolism